D-Glutamine and D-glutamate metabolism in Companilactobacillus tucceti
Subsystem of Lactobacillus tucceti DSM 20183 (Tjmoutinho/Lactobacillus), a genome-scale metabolic model of Companilactobacillus tucceti. It holds 3 reactions and 3 genes.
The model file names no subsystems; reactions are grouped by the subsystem or pathway that their identifiers have in BiGG, VMH, KEGG or MetaCyc, so a group may be only a fragment of its pathway.

1. glutamate racemase, EC 5.1.1.3
   L-Glutamate <-> D-Glutamate  (cytosol)
   Genes: 1423811_._3_._peg_._756 or 1423811_._3_._peg_._1310

2. UDP-N-acetylmuramoyl-L-alanine:D-glutamate ligase(ADP-forming), EC 6.3.2.9
   ATP + D-Glutamate + UDP-N-acetylmuramoyl-L-alanine -> ADP + Phosphate + H+ + UDP-N-acetylmuramoyl-L-alanyl-D-glutamate  (cytosol)
   Genes: 1423811_._3_._peg_._268

3. UDP-N-acetylmuramate:L-alanine ligase (ADP-forming), EC 6.3.2.8
   ATP + L-Alanine + UDP-MurNAc -> ADP + Phosphate + H+ + UDP-N-acetylmuramoyl-L-alanine  (cytosol)